Glycine, serine and threonine metabolism - Stenotrophomonas maltophilia JV3
KEGG pathway buj00260
Organism: Stenotrophomonas maltophilia JV3 (Prokaryotes > Bacteria > other Gammaproteobacteria > Stenotrophomonas)
Projected from a reference pathway through KEGG orthologs, so not all of it need apply to this organism.
Class: Metabolism > Amino acid metabolism

Serine is derived from 3-phospho-D-glycerate, an intermediate of glycolysis, and glycine is derived from serine. Threonine is an essential amino acid, which animals cannot synthesize. In bacteria and plants, threonine is derived from aspartate.

Threonine biosynthesis, aspartate => homoserine => threonine (module M00018, complete in this genome):
Step 1: L-Aspartate => 4-Phospho-L-aspartate. ATP + L-Aspartate <=> ADP + 4-Phospho-L-aspartate (R00480, EC 2.7.2.4). Catalysed by bifunctional aspartokinase / homoserine dehydrogenase 1: BurJV3_1807; bifunctional diaminopimelate decarboxylase / aspartate kinase: BurJV3_1005.
Step 2: 4-Phospho-L-aspartate => L-Aspartate 4-semialdehyde. L-Aspartate 4-semialdehyde + Orthophosphate + NADP+ <=> 4-Phospho-L-aspartate + NADPH + H+ (R02291, EC 1.2.1.11). Catalysed by aspartate-semialdehyde dehydrogenase: BurJV3_2880.
Step 3: L-Aspartate 4-semialdehyde <=> L-Homoserine. L-Homoserine + NAD+ <=> L-Aspartate 4-semialdehyde + NADH + H+ (R01773, EC 1.1.1.3). Catalysed by homoserine dehydrogenase: BurJV3_3077; bifunctional aspartokinase / homoserine dehydrogenase 1: BurJV3_1807. Alternatively: L-Homoserine + NADP+ <=> L-Aspartate 4-semialdehyde + NADPH + H+ (R01775, EC 1.1.1.3). Catalysed by homoserine dehydrogenase: BurJV3_3077; bifunctional aspartokinase / homoserine dehydrogenase 1: BurJV3_1807.
Step 4: L-Homoserine => O-Phospho-L-homoserine. ATP + L-Homoserine <=> ADP + O-Phospho-L-homoserine (R01771, EC 2.7.1.39). Catalysed by homoserine kinase: BurJV3_1808.
Step 5: O-Phospho-L-homoserine => L-Threonine. O-Phospho-L-homoserine + H2O <=> L-Threonine + Orthophosphate (R01466, EC 4.2.3.1). Catalysed by threonine synthase: BurJV3_1809.

Betaine biosynthesis, choline => betaine (module M00555, complete in this genome):
Step 1: Choline => Betaine aldehyde. Choline + Acceptor <=> Betaine aldehyde + Reduced acceptor (R01025, EC 1.1.99.1). Catalysed by choline dehydrogenase: BurJV3_1890.
Step 2: Betaine aldehyde => Betaine. Betaine aldehyde + NAD+ + H2O <=> Betaine + NADH + 2 H+ (R02565, EC 1.2.1.8). Catalysed by betaine-aldehyde dehydrogenase: BurJV3_1891. Alternatively: Betaine aldehyde + NADP+ + H2O <=> Betaine + NADPH + 2 H+ (R02566, EC 1.2.1.8). Catalysed by betaine-aldehyde dehydrogenase: BurJV3_1891.

Glycine cleavage system (module M00621, complete in this genome):
Step 1: Glycine + Lipoylprotein <=> [Protein]-S8-aminomethyldihydrolipoyllysine + CO2 (R03425, EC 1.4.4.2). Catalysed by glycine cleavage system P protein (glycine dehydrogenase): BurJV3_3030.
Step 2: [Protein]-S8-aminomethyldihydrolipoyllysine + Tetrahydrofolate <=> Dihydrolipoylprotein + 5,10-Methylenetetrahydrofolate + Ammonia (R04125, EC 2.1.2.10). Catalysed by glycine cleavage system T protein (aminomethyltransferase): BurJV3_3103.
Step 3: Dihydrolipoylprotein => Lipoylprotein. Dihydrolipoylprotein + NAD+ <=> Lipoylprotein + NADH + H+ (R03815, EC 1.8.1.4). Catalysed by dihydrolipoyl dehydrogenase: BurJV3_2648, BurJV3_3561.
Step 4: From the substrate of step 2: Glycine + Tetrahydrofolate => Ammonia + 5,10-Methylenetetrahydrofolate. Glycine + Tetrahydrofolate + NAD+ <=> 5,10-Methylenetetrahydrofolate + Ammonia + CO2 + NADH + H+ (R01221, EC 1.4.1.27). Catalysed by glycine cleavage system P protein (glycine dehydrogenase): BurJV3_3030; dihydrolipoyl dehydrogenase: BurJV3_2648, BurJV3_3561; glycine cleavage system T protein (aminomethyltransferase): BurJV3_3103; glycine cleavage system H protein: BurJV3_3102.

Cysteine biosynthesis, homocysteine + serine => cysteine (module M00338, complete in this genome):
Step 1: L-Serine + L-Homocysteine => L-Cystathionine. L-Serine + L-Homocysteine <=> L-Cystathionine + H2O (R01290, EC 4.2.1.22). Catalysed by cystathionine beta-synthase: BurJV3_0508.
Step 2: L-Cystathionine <=> L-Cysteine. L-Cystathionine + H2O <=> L-Cysteine + Ammonia + 2-Oxobutanoate (R01001, EC 4.4.1.1). Catalysed by cystathionine gamma-lyase: BurJV3_0509.

Serine biosynthesis, glycerate-3P => serine (module M00020, partly present):
Step 1: 3-Phospho-D-glycerate <=> 3-Phosphonooxypyruvate. 3-Phospho-D-glycerate + NAD+ <=> 3-Phosphonooxypyruvate + NADH + H+ (R01513, EC 1.1.1.95). Catalysed by D-3-phosphoglycerate dehydrogenase / 2-oxoglutarate reductase: BurJV3_1846.
Step 2: 3-Phosphonooxypyruvate <=> O-Phospho-L-serine. O-Phospho-L-serine + 2-Oxoglutarate <=> 3-Phosphonooxypyruvate + L-Glutamate (R04173, EC 2.6.1.52). Catalysed by phosphoserine aminotransferase: BurJV3_2553.
Step 3: O-Phospho-L-serine => L-Serine. Reaction R00582. No gene is listed for this step.

Further reactions:
Glycine <=> L-Serine. 5,10-Methylenetetrahydrofolate + Glycine + H2O <=> Tetrahydrofolate + L-Serine (R00945, EC 2.1.2.1). Catalysed by glycine hydroxymethyltransferase: BurJV3_0586.
L-Serine => Pyruvate. L-Serine <=> Pyruvate + Ammonia (R00220, EC 4.3.1.17, 4.3.1.19). Catalysed by L-serine dehydratase: BurJV3_3075; threonine dehydratase: BurJV3_3366, BurJV3_3880.
L-Threonine => 2-Oxobutanoate. L-Threonine <=> 2-Oxobutanoate + Ammonia (R00996, EC 4.3.1.19). Catalysed by threonine dehydratase: BurJV3_3366, BurJV3_3880.
L-Threonine => L-2-Amino-3-oxobutanoic acid. L-Threonine + NAD+ <=> L-2-Amino-3-oxobutanoic acid + NADH + H+ (R01465, EC 1.1.1.103). Catalysed by threonine 3-dehydrogenase: BurJV3_0812.
L-Serine => L-Cysteine. L-Serine + Hydrogen sulfide <=> L-Cysteine + H2O (R00891, EC 4.2.1.22). Catalysed by cystathionine beta-synthase: BurJV3_0508.
L-Serine => Phosphatidylserine. CDP-diacylglycerol + L-Serine <=> CMP + Phosphatidylserine (R01800, EC 2.7.8.8). Catalysed by CDP-diacylglycerol---serine O-phosphatidyltransferase: BurJV3_0542, BurJV3_2477.
L-Serine => L-Tryptophan. L-Serine + Indoleglycerol phosphate <=> L-Tryptophan + D-Glyceraldehyde 3-phosphate + H2O (R02722, EC 4.2.1.20). Catalysed by tryptophan synthase alpha chain: BurJV3_2867; tryptophan synthase beta chain: BurJV3_2869.
D-Glycerate <=> Hydroxypyruvate. D-Glycerate + NAD+ <=> Hydroxypyruvate + NADH + H+ (R01388, EC 1.1.1.81). Catalysed by glyoxylate/hydroxypyruvate/2-ketogluconate reductase: BurJV3_2881.
D-Glycerate <=> Hydroxypyruvate. D-Glycerate + NADP+ <=> Hydroxypyruvate + NADPH + H+ (R01392, EC 1.1.1.79, 1.1.1.81). Catalysed by glyoxylate/hydroxypyruvate/2-ketogluconate reductase: BurJV3_2881.
D-Glycerate => 3-Phospho-D-glycerate. ATP + D-Glycerate <=> ADP + 3-Phospho-D-glycerate (R01514, EC 2.7.1.31). Catalysed by D-glycerate 3-kinase: BurJV3_3062.
2-Phospho-D-glycerate <=> 3-Phospho-D-glycerate (R01518, EC 5.4.2.11). Catalysed by 2,3-bisphosphoglycerate-dependent phosphoglycerate mutase: BurJV3_1186.

Other genes on the map:
BurJV3_0810: 2-amino-3-ketobutyrate coenzyme

Modules complete in this genome:
Cysteine biosynthesis, homocysteine + serine => cysteine (M00338)
Threonine biosynthesis, aspartate => homoserine => threonine (M00018)
Betaine biosynthesis, choline => betaine (M00555)
Glycine cleavage system (M00621)
